1261068.4 (emmamglass/bacterialvaginosis_interactions): Peptidoglycan biosynthesis
Organism: Gardnerella vaginalis JCP8151B
8 reactions and 7 genes.
The model file names no subsystems; reactions are grouped by the subsystem or pathway that their identifiers have in BiGG, VMH, KEGG or MetaCyc, so a group may be only a fragment of its pathway.
The model names genes by KEGG entries, such as slac:SKTS_14590. These are probably homologs, not this organism's own genes.

- UDP-N-acetylmuramoyl-L-alanyl-D-glutamyl-L-lysine + ATP + Ala-Ala <-> UDP-N-acetylmuramoyl-L-alanyl-D-glutamyl-L-lysyl-D-alanyl-D-alanine + ADP + Phosphate + H+ in the cytosol. Udp-N-Acetylmuramoyl-L-Alanyl-D-Glutamyl-L-Lysine:Alanyl-D-Alanine Ligase (Adp-Forming) (EC 6.3.2.10), encoded by slac:SKTS_14590 or gvh:HMPREF9231_1087.
- Bactoprenyl diphosphate + H2O -> Phosphate + 2 H+ + Undecaprenylphosphate in the cytosol. Undecaprenyl-diphosphate phosphohydrolase (EC 3.6.1.27), encoded by avc:NCTC10951_01946 or sgg:SGGBAA2069_c17470.
- Undecaprenylphosphate + UDPMurAc(oyl-L-Ala-D-gamma-Glu-L-Lys-D-Ala-D-Ala) <-> MurAc(oyl-L-Ala-D-gamma-Glu-L-Lys-D-Ala-D-Ala)-diphospho- undecaprenol + UMP in the cytosol. Udpmurac(Oyl-L-Ala-D-Gamma-Glu-L-Lys-D-Ala-D-Ala):Undecaprenyl-Phosphate Phospho-N-Acetylmuramoyl-Pentapeptide-Transferase (EC 2.7.8.13), encoded by gvh:HMPREF9231_1086.
- Undecaprenylphosphate + UDP-N-acetylmuramoyl-L-alanyl-D-glutamyl-6-carboxy-L-lysyl-D-alanyl- D-alanine <-> UMP + Undecaprenyl-diphospho-N-acetylmuramoyl-L-alanyl-D-glutamyl-meso-2-6-diaminopimeloyl-D-alanyl-D-alanine in the cytosol. Udp-N-Acetylmuramoyl-L-Alanyl-Gamma-D-Glutamyl-Meso-2,6-Diaminopimeloyl-D-Alanyl-D-Alanine:Undecaprenyl-Phosphate Phospho-N-Acetylmuramoyl-Pentapeptide-Transferase (EC 2.7.8.13), encoded by gvh:HMPREF9231_1086.
- Undecaprenyl-diphospho-N-acetylmuramoyl-L-alanyl-D-glutamyl-meso-2-6-diaminopimeloyl-D-alanyl-D-alanine + UDP-N-acetylglucosamine <-> Undecaprenyl-diphospho-N-acetylmuramoyl--N-acetylglucosamine-L-ala-D-glu-meso-2-6-diaminopimeloyl-D-ala-D-ala + UDP in the cytosol. Udp-N-Acetyl-D-Glucosamine:Undecaprenyl-Diphospho-N-Acetylmuramoyl-L-Alanyl-Gamma-D-Glutamyl-Meso-2,6-Diaminopimeloyl-D-Alanyl-D-Alanine 4-Beta-N-Acetylglucosaminlytransferase (EC 2.4.1.227), encoded by lxy:O159_16300 or gvh:HMPREF9231_1083.
- MurAc(oyl-L-Ala-D-gamma-Glu-L-Lys-D-Ala-D-Ala)-diphospho- undecaprenol + UDP-N-acetylglucosamine <-> Undecaprenyl-diphospho-N-acetylmuramoyl-(N-acetylglucosamine)-L-alanyl-gamma-D-glutamyl-L-lysyl-D-alanyl-D-alanine + UDP in the cytosol. Udp-N-Acetyl-D-Glucosamine:N-Acetyl-Alpha-D-Muramyl(Oyl-L-Ala-Gamma-D-Glu-L-Lys-D-Ala-D-Ala)-Diphosphoundecaprenol 4-Beta-N-Acetylglucosaminlytransferase (EC 2.4.1.227), encoded by lxy:O159_16300 or gvh:HMPREF9231_1083.
- ATP + L-Lysine + UDP-N-acetylmuramoyl-L-alanyl-D-glutamate -> UDP-N-acetylmuramoyl-L-alanyl-gamma-D-glutamyl-L-lysine + ADP + Phosphate + H+ in the cytosol. UDP-N-acetylmuramoyl-L-alanyl-D-glutamate:L-lysine ligase (EC 6.3.2.7), no gene assigned.
- ATP + Ala-Ala + UDP-N-acetylmuramoyl-L-alanyl-gamma-D-glutamyl-L-lysine -> UDPMurAc(oyl-L-Ala-D-gamma-Glu-L-Lys-D-Ala-D-Ala) + ADP + Phosphate + H+ in the cytosol. UDP-N-acetylmuramoyl-L-alanyl-D-glutamyl-L-lysine:alanyl-D-alanine (EC 6.3.2.10), no gene assigned.